# Oxidative phosphorylation - Neorhizobium galegae bv. orientalis HAMBI 540
KEGG pathway ngg00190
Organism: Neorhizobium galegae bv. orientalis HAMBI 540 (Prokaryotes > Bacteria > Alphaproteobacteria > Neorhizobium)
Projected from a reference pathway through KEGG orthologs, so not all of it need apply to this organism.
Class: Metabolism > Energy metabolism

Reactions:
* Succinate + Quinone => Fumarate + Hydroquinone. Quinone + Succinate <=> Hydroquinone + Fumarate (R02164, EC 1.3.5.1). Catalysed by succinate dehydrogenase flavoprotein subunit: RG540_CH36780; succinate dehydrogenase iron-sulfur subunit: RG540_CH36760; succinate dehydrogenase cytochrome b subunit: RG540_CH36800; succinate dehydrogenase membrane anchor subunit: RG540_CH36790.
* Ubiquinone + NADH + H+ => Ubiquinol + NAD+. Ubiquinone + NADH + H+ + 4 H+ <=> Ubiquinol + NAD+ + 4 H+ (R11945, EC 7.1.1.2). Catalysed by NADH-quinone oxidoreductase subunit A: RG540_CH12050; NADH-quinone oxidoreductase subunit B: RG540_CH12060; NADH-quinone oxidoreductase subunit C: RG540_CH12070; NADH-quinone oxidoreductase subunit D: RG540_CH12080; NADH-quinone oxidoreductase subunit E: RG540_CH12100, RG540_CH12120; NADH-quinone oxidoreductase subunit F: RG540_CH12110; NADH-quinone oxidoreductase subunit G: RG540_CH12130; NADH-quinone oxidoreductase subunit H: RG540_CH12140; NADH-quinone oxidoreductase subunit I: RG540_CH12150; NADH-quinone oxidoreductase subunit J: RG540_CH12160; NADH-quinone oxidoreductase subunit K: RG540_CH12170; NADH-quinone oxidoreductase subunit L: RG540_CH12180; NADH-quinone oxidoreductase subunit M: RG540_CH12190; NADH-quinone oxidoreductase subunit N: RG540_CH12200.

Other genes on the map:
* RG540_CH28950: NADH dehydrogenase, FAD-containing subunit [K03885; EC 1.6.5.9]
* RG540_CH25310: Ubiquinol-cytochrome c reductase iron-sulfur subunit [K00411; EC 7.1.1.8]
* RG540_CH25300: Ubiquinol-cytochrome-c reductase [K00412]
* RG540_CH25290: Cytochrome c1 [K00413]
* RG540_CH05630: Heme O synthase [K02257; EC 2.5.1.141]
* RG540_PA03080: Cytochrome o ubiquinol oxidase subunit IV [K02300]
* RG540_PA15150: Putative small integral membrane protein [K02277; EC 7.1.1.9]
* RG540_CH05660: Cytochrome c oxidase, aa3-type, subunit III [K02276; EC 7.1.1.9]
* RG540_PA15130: Cytochrome c oxidase, subunit III [K02276; EC 7.1.1.9]
* RG540_PA15140: Cytochrome c oxidase, subunit III [K02276; EC 7.1.1.9]
* RG540_CH05620: Cytochrome aa3 subunit 1 [K02274; EC 7.1.1.9]
* RG540_PA15120: Cytochrome c oxidase, subunit I [K02274; EC 7.1.1.9]
* RG540_CH24350: Cytochrome c oxidase, subunit I [K15408; EC 7.1.1.9]
* RG540_CH24360: Cytochrome c oxidase, subunit II [K02275; EC 7.1.1.9]
* RG540_CH05610: Cytochrome c oxidase, subunit II [K02275; EC 7.1.1.9]
* RG540_PA15110: Alternative Cytochrome c oxidase subunit 2 (Alternativecytochrome c oxidase polypeptide II) (Cytochrome BB3 subunit 2)(Oxidase BB(3) subunit 2) [K02275; EC 7.1.1.9]
* ctaG (RG540_CH05650): Cytochrome c oxidase assembly protein CtaG [K02258]
* RG540_CH11560: Cytochrome aa3-controlling protein [K02259; EC 1.17.99.9]
* RG540_CH41350: Cytochrome c oxidase, cbb3-type, subunit I [K00404; EC 7.1.1.9]
* RG540_CH41360: Cytochrome c oxidase, cbb3-type, subunit II [K00405]
* RG540_CH41370: Hypothetical protein [K00407]
* RG540_CH41380: Cbb3-type cytochrome c oxidase subunit [K00406]
* RG540_PA03090: Cytochrome o ubiquinol oxidase, subunit III [K02299]
* RG540_PA03100: Cytochrome o ubiquinol oxidase subunit I [K02298; EC 7.1.1.3]
* RG540_PA03110: Ubiquinol oxidase, subunit II [K02297; EC 7.1.1.3]
* qxtA (RG540_CH33620): Quinol oxidase subunit I QxtA [K00425; EC 7.1.1.7]
* RG540_CH33630: Cytochrome d ubiquinol oxidase, subunit II [K00426; EC 7.1.1.7]
* RG540_CH42860: Cytochrome c, membrane-bound [K08738]
* RG540_PA15100: Cytochrome c2 [K08738]
* RG540_CH36540: F-ATPase subunit alpha [K02111; EC 7.1.2.2, 7.2.2.1]
* betA (RG540_CH36520): F-ATPase subunit BetA [K02112; EC 7.1.2.2, 7.2.2.1]
* RG540_CH36530: ATP synthase F1 sector gamma subunit [K02115]
* RG540_CH36550: F-type ATPase subunit delta [K02113]
* RG540_CH36510: F-ATPase epsilon subunit [K02114]
* RG540_CH04570: F-ATPase subunit 6 [K02108]
* RG540_CH04590: ATPase subunit I 2 [K02109]
* RG540_CH04600: ATPase subunit I 2 [K02109]
* RG540_CH04580: H+transporting two-sector ATPase C subunit [K02110]
* RG540_CH36950: Inorganic diphosphatase [K01507; EC 3.6.1.1]
* RG540_CH10930: Polyphosphate kinase [K00937; EC 2.7.4.1]
* RG540_CH37540: Polyphosphate kinase 2, PA0141 family [K22468; EC 2.7.4.34]
* RG540_CH01070: PPK2 family polyphosphate:nucleotide phosphotransferase [K22468; EC 2.7.4.34]

Modules complete in this genome:
* Cytochrome c oxidase, cbb3-type (M00156)
* NADH:quinone oxidoreductase, prokaryotes (M00144)
* Succinate dehydrogenase, prokaryotes (M00149)
* Cytochrome bc1 complex respiratory unit (M00151)
* Cytochrome c oxidase, prokaryotes (M00155)
* Cytochrome o ubiquinol oxidase (M00417)
* F-type ATPase, prokaryotes and chloroplasts (M00157)
